One subsystem of Francisella_tularensis_subsp._tularensis_Schu_4_SEED_model (yw595/SEED), a genome-scale metabolic model of Francisella tularensis subsp. tularensis SCHU S4: 9 reactions and 8 genes.

1. 5,10-Methylenetetrahydrofolate:3-methyl-2-oxobutanoate, EC 2.1.2.11
   H2O + 3-Methyl-2-oxobutanoate + 5-10-Methylenetetrahydrofolate <=> Tetrahydrofolate + 2-Dehydropantoate  (cytosol)
   Genes: peg.1226

2. L-Aspartate 1-carboxy-lyase, EC 4.1.1.15
   L-Aspartate + H+ => CO2 + beta-Alanine  (cytosol)
   Genes: peg.1261

3. (R)-Pantoate:beta-alanine ligase (AMP-forming), EC 6.3.2.1
   ATP + beta-Alanine + Pantoate => PPi + AMP + PAN  (cytosol)
   Genes: peg.1260

4. ATP:pantothenate 4'-phosphotransferase, EC 2.7.1.33
   ATP + PAN <=> ADP + 4-phosphopantothenate  (cytosol)
   Genes: (peg.1262) or (peg.508)

5. (R)-4'-Phosphopantothenate:L-cysteine ligase, EC 6.3.2.5
   ATP + L-Cysteine + 4-phosphopantothenate => PPi + AMP + (R)-4'-Phosphopantothenoyl-L-cysteine  (cytosol)
   Genes: peg.1246

6. N-[(R)-4'-Phosphopantothenoyl]-L-cysteine carboxy-lyase, EC 4.1.1.36
   H+ + (R)-4'-Phosphopantothenoyl-L-cysteine => CO2 + Phosphopantetheine  (cytosol)
   Genes: peg.1246

7. ATP:pantetheine-4'-phosphate adenylyltransferase, EC 2.7.7.3
   ATP + Phosphopantetheine <=> PPi + Dephospho-CoA  (cytosol)
   Genes: peg.86

8. ATP:dephospho-CoA 3'-phosphotransferase, EC 2.7.1.24
   ATP + Dephospho-CoA => ADP + CoA  (cytosol)
   Genes: peg.1357

9. phosphopantothenate-cysteine ligase, EC 6.3.2.5
   CTP + L-Cysteine + 4-phosphopantothenate => PPi + CMP + (R)-4'-Phosphopantothenoyl-L-cysteine  (cytosol)
   Genes: peg.1246

Genes: peg.1260, peg.1262, peg.508, peg.1226, peg.1357, peg.1246, peg.86, peg.1261

Subsystem: Coenzyme A Biosynthesis